# Aminoacyl-tRNA biosynthesis - Staphylococcus aureus 08BA02176 (LA-MRSA)
KEGG pathway saub00970
Organism: Staphylococcus aureus 08BA02176 (LA-MRSA) (Prokaryotes > Bacteria > Bacilli > Staphylococcus)
Derived from the reference map by orthology, which does not show that the pathway is active here.
Class: Genetic Information Processing > Translation

[Reactions]
L-Tyrosine => L-Tyrosyl-tRNA(Tyr). ATP + L-Tyrosine + tRNA(Tyr) <=> AMP + Diphosphate + L-Tyrosyl-tRNA(Tyr) (R02918, EC 6.1.1.1). Catalysed by tyrosyl-tRNA synthetase: tyrS (C248_1771).
L-Alanine => L-Alanyl-tRNA. ATP + L-Alanine + tRNA(Ala) <=> AMP + Diphosphate + L-Alanyl-tRNA (R03038, EC 6.1.1.7). Catalysed by alanyl-tRNA synthetase: alaS (C248_1660).
L-Arginine => L-Arginyl-tRNA(Arg). ATP + L-Arginine + tRNA(Arg) <=> AMP + Diphosphate + L-Arginyl-tRNA(Arg) (R03646, EC 6.1.1.19). Catalysed by arginyl-tRNA synthetase: argS (C248_0691).
L-Asparagine => L-Asparaginyl-tRNA(Asn). ATP + L-Asparagine + tRNA(Asn) <=> AMP + Diphosphate + L-Asparaginyl-tRNA(Asn) (R03648, EC 6.1.1.22). Catalysed by asparaginyl-tRNA synthetase: asnS (C248_1494).
L-Asparaginyl-tRNA(Asn) => L-Aspartyl-tRNA(Asn). L-Asparaginyl-tRNA(Asn) + L-Glutamate + Orthophosphate + ADP <=> L-Aspartyl-tRNA(Asn) + L-Glutamine + ATP + H2O (R04212, EC 6.3.5.6). Catalysed by aspartyl-tRNA(Asn)/glutamyl-tRNA(Gln) amidotransferase subunit A: gatA (C248_1975); aspartyl-tRNA(Asn)/glutamyl-tRNA(Gln) amidotransferase subunit B: gatB (C248_1974); aspartyl-tRNA(Asn)/glutamyl-tRNA(Gln) amidotransferase subunit C: gatC (C248_1976).
L-Cysteine => L-Cysteinyl-tRNA(Cys). ATP + L-Cysteine + tRNA(Cys) <=> AMP + Diphosphate + L-Cysteinyl-tRNA(Cys) (R03650, EC 6.1.1.16). Catalysed by cysteinyl-tRNA synthetase: cysS (C248_0603).
L-Glutamate => L-Glutamyl-tRNA(Gln). ATP + L-Glutamate + tRNA(Gln) <=> AMP + Diphosphate + L-Glutamyl-tRNA(Gln) (R03651, EC 6.1.1.24). Catalysed by nondiscriminating glutamyl-tRNA synthetase: gltX (C248_0600).
Glutaminyl-tRNA => L-Glutamyl-tRNA(Gln). Glutaminyl-tRNA + L-Glutamate + Orthophosphate + ADP <=> L-Glutamyl-tRNA(Gln) + L-Glutamine + ATP + H2O (R03905, EC 6.3.5.7). Catalysed by aspartyl-tRNA(Asn)/glutamyl-tRNA(Gln) amidotransferase subunit A: gatA; aspartyl-tRNA(Asn)/glutamyl-tRNA(Gln) amidotransferase subunit B: gatB; aspartyl-tRNA(Asn)/glutamyl-tRNA(Gln) amidotransferase subunit C: gatC.
Glycine => Glycyl-tRNA(Gly). ATP + Glycine + tRNA(Gly) <=> AMP + Diphosphate + Glycyl-tRNA(Gly) (R03654, EC 6.1.1.14). Catalysed by glycyl-tRNA synthetase: C248_1608.
L-Histidine => L-Histidyl-tRNA(His). ATP + L-Histidine + tRNA(His) <=> AMP + Diphosphate + L-Histidyl-tRNA(His) (R03655, EC 6.1.1.21). Catalysed by histidyl-tRNA synthetase: hisS (C248_1674).
L-Isoleucine => L-Isoleucyl-tRNA(Ile). ATP + L-Isoleucine + tRNA(Ile) <=> AMP + Diphosphate + L-Isoleucyl-tRNA(Ile) (R03656, EC 6.1.1.5). Catalysed by isoleucyl-tRNA synthetase: ileS (C248_1222).
L-Leucine => L-Leucyl-tRNA. ATP + L-Leucine + tRNA(Leu) <=> AMP + Diphosphate + L-Leucyl-tRNA (R03657, EC 6.1.1.4). Catalysed by leucyl-tRNA synthetase: leuS (C248_1805).
L-Lysine => L-Lysyl-tRNA. ATP + L-Lysine + tRNA(Lys) <=> AMP + Diphosphate + L-Lysyl-tRNA (R03658, EC 6.1.1.6). Catalysed by lysyl-tRNA synthetase, class II: lysS (C248_0574).
L-Methionine => L-Methionyl-tRNA. ATP + L-Methionine + tRNA(Met) <=> AMP + Diphosphate + L-Methionyl-tRNA (R03659, EC 6.1.1.10). Catalysed by methionyl-tRNA synthetase: metG (C248_0545).
L-Methionyl-tRNA + 10-Formyltetrahydrofolate <=> Tetrahydrofolate + N-Formylmethionyl-tRNA (R03940, EC 2.1.2.9). Catalysed by methionyl-tRNA formyltransferase: C248_1246.
L-Phenylalanine => L-Phenylalanyl-tRNA(Phe). ATP + L-Phenylalanine + tRNA(Phe) <=> AMP + Diphosphate + L-Phenylalanyl-tRNA(Phe) (R03660, EC 6.1.1.20). Catalysed by phenylalanyl-tRNA synthetase alpha chain: pheS (C248_1165); phenylalanyl-tRNA synthetase beta chain: pheT (C248_1166).
L-Proline => L-Prolyl-tRNA(Pro). ATP + L-Proline + tRNA(Pro) <=> AMP + Diphosphate + L-Prolyl-tRNA(Pro) (R03661, EC 6.1.1.15). Catalysed by prolyl-tRNA synthetase: proS (C248_1296).
L-Serine => L-Seryl-tRNA(Ser). ATP + L-Serine + tRNA(Ser) <=> AMP + Diphosphate + L-Seryl-tRNA(Ser) (R03662, EC 6.1.1.11). Catalysed by seryl-tRNA synthetase: serS (C248_0009).
L-Threonine => L-Threonyl-tRNA(Thr). ATP + L-Threonine + tRNA(Thr) <=> AMP + Diphosphate + L-Threonyl-tRNA(Thr) (R03663, EC 6.1.1.3). Catalysed by threonyl-tRNA synthetase: thrS (C248_1724).
L-Tryptophan => L-Tryptophanyl-tRNA(Trp). ATP + L-Tryptophan + tRNA(Trp) <=> AMP + Diphosphate + L-Tryptophanyl-tRNA(Trp) (R03664, EC 6.1.1.2). Catalysed by tryptophanyl-tRNA synthetase: trpS (C248_1019).
L-Valine => L-Valyl-tRNA(Val). ATP + L-Valine + tRNA(Val) <=> AMP + Diphosphate + L-Valyl-tRNA(Val) (R03665, EC 6.1.1.9). Catalysed by valyl-tRNA synthetase: valS (C248_1705).
L-Aspartate => L-Aspartyl-tRNA(Asp). tRNA(Asp) + L-Aspartate + ATP <=> L-Aspartyl-tRNA(Asp) + Diphosphate + AMP (R05577, EC 6.1.1.12). Catalysed by aspartyl-tRNA synthetase: aspS (C248_1673).
L-Glutamate => L-Glutamyl-tRNA(Glu). tRNA(Glu) + L-Glutamate + ATP <=> L-Glutamyl-tRNA(Glu) + Diphosphate + AMP (R05578, EC 6.1.1.24). Catalysed by nondiscriminating glutamyl-tRNA synthetase: gltX.
L-Serine => L-Seryl-tRNA(Sec). ATP + L-Serine + tRNA(Sec) <=> AMP + Diphosphate + L-Seryl-tRNA(Sec) (R08218, EC 6.1.1.11). Catalysed by seryl-tRNA synthetase: serS.

[Other genes on the map]
trnaA (C248_0583): tRNA-Ala [K14218]
trnaA (C248_1920): tRNA-Ala [K14218]
trnaR (C248_0856): tRNA-Arg [K14219]
trnaR (C248_0581): tRNA-Arg [K14219]
trnaR (C248_1201): tRNA-Arg [K14219]
trnaR (C248_1922): tRNA-Arg [K14219]
trnaN (C248_1049): tRNA-Asn [K14220]
trnaN (C248_1865): tRNA-Asn [K14220]
trnaN (C248_2198): tRNA-Asn [K14220]
trnaD (C248_0019): tRNA-Asp [K14221]
trnaD (C248_1916): tRNA-Asp [K14221]
trnaD (C248_1913): tRNA-Asp [K14221]
trnaD (C248_1869): tRNA-Asp [K14221]
trnaC (C248_1906): tRNA-Cys [K14222]
trnaQ (C248_1907): tRNA-Gln [K14223]
trnaQ (C248_2194): tRNA-Gln [K14223]
trnaE (C248_0018): tRNA-Glu [K14224]
trnaE (C248_1864): tRNA-Glu [K14224]
trnaE (C248_2197): tRNA-Glu [K14224]
trnaG (C248_2071): tRNA-Gly [K14225]
trnaG (C248_1866): tRNA-Gly [K14225]
trnaG (C248_0579): tRNA-Gly [K14225]
trnaG (C248_1905): tRNA-Gly [K14225]
trnaG (C248_1924): tRNA-Gly [K14225]
trnaH (C248_1867): tRNA-His [K14226]
trnaH (C248_1908): tRNA-His [K14226]
trnaI (C248_0585): tRNA-Ile [K14227]
trnaL (C248_0580): tRNA-Leu [K14228]
trnaL (C248_1904): tRNA-Leu [K14228]
trnaL (C248_1925): tRNA-Leu [K14228]
trnaL (C248_2072): tRNA-Leu [K14228]
trnaL (C248_1923): tRNA-Leu [K14228]
trnaL (C248_1912): tRNA-Leu [K14228]
trnaK (C248_1926): tRNA-Lys [K14229]
trnaK (C248_0578): tRNA-Lys [K14229]
trnaK (C248_2193): tRNA-Lys [K14229]
trnaM (C248_1870): tRNA-Met [K14230]
trnaM (C248_1919): tRNA-Met [K14230]
trnaM (C248_1918): tRNA-Met [K14230]
trnaM (C248_1914): tRNA-Met [K14230]
trnaF (C248_1868): tRNA-Phe [K14231]
trnaP (C248_0582): tRNA-Pro [K14232]
trnaP (C248_1921): tRNA-Pro [K14232]
trnaS (C248_1863): tRNA-Ser [K14233]
C248_0523: tRNA-Ser [K14233]
trnaS (C248_1048): tRNA-Ser [K14233]
trnaS (C248_1917): tRNA-Ser [K14233]
trnaS (C248_1915): tRNA-Ser [K14233]
trnaT (C248_0577): tRNA-Thr [K14234]
trnaT (C248_1927): tRNA-Thr [K14234]
trnaT (C248_1911): tRNA-Thr [K14234]
trnaW (C248_1909): tRNA-Trp [K14235]
trnaY (C248_1910): tRNA-Tyr [K14236]
trnaY (C248_2195): tRNA-Tyr [K14236]
trnaV (C248_0576): tRNA-Val [K14237]
trnaV (C248_1928): tRNA-Val [K14237]
trnaV (C248_2196): tRNA-Val [K14237]
